GCA_025148125.1 (dienerlab/2026_strain_course): NADH to fumarate electron transfer
Organism: an organism or community that the file does not name
7 reactions.

1. fumarate reductase, EC 1.3.5.1
   Fumarate + Menaquinol 8 => Succinate + Menaquinone 8  (cytosol)

2. fumarate reductase complex (i.e. FRD, involved in anaerobic respiration, repressed in aerobic respiration), EC 1.3.5.1
   Succinate + Ubiquinone-8 => Fumarate + Ubiquinol-8  (cytosol)

3. fumarate reductase, EC 1.3.5.1
   Fumarate + 2-Demethylmenaquinol 8 => Succinate + 2-Demethylmenaquinone 8  (cytosol)

4. Succinic dehydrogenase, EC 1.3.5.1
   Succinate + Ubiquinone-6 => Fumarate + Ubiquinol-6  (cytosol)

5. fumarate reductase, EC 1.3.5.1
   Fumarate + Menaquinol6 => Succinate + Menaquinone6  (cytosol)

6. succinate dehydrogenase (menaquinol 7:0 proton), EC 1.3.5.1
   Fumarate [cytosol] + mql7 [extracellular space] <=> Succinate [cytosol] + Menaquinone 7 [extracellular space]

7. succinate dehydrogenase (methylmenaquinol 7: 0proton), EC 1.3.5.1
   Fumarate [cytosol] + methymenaquinol 7 [extracellular space] => Succinate [cytosol] + methylmenaquinone 7 [extracellular space]